Lactobacillus reuteri strain KLR2003 (Tjmoutinho/Lactobacillus): Reactions with no subsystem (part 1 of 2)
Organism: Limosilactobacillus reuteri
276 reactions and 193 genes.

1. palmitoyl-lipoteichoic acid synthesis (n=24), linked, glucose substituted, EC 2.4.1.52
   24 UDP-glucose + Palmitoyllipoteichoic acid (n=24), linked, unsubstituted ⇌ 24 UDP + Palmitoyllipoteichoic acid (n=24), linked, glucose substituted  (cytosol)
   Genes: 1598_._297_._peg_._1298

2. (S,S)-Butane-2,3-diol:NAD+ oxidoreductase
   NAD + (S,S)-2,3-Butanediol ⇌ NADH + H+ + (S)-Acetoin  (cytosol)
   Genes: 1598_._297_._peg_._1962

3. [Acyl-carrier-protein] acetyltransferase
   CoA + Myristoyl-ACP ⇌ Myristoyl-CoA + ACP  (cytosol)
   Genes: 1598_._297_._peg_._1553

4. stearyl-ACP:[acyl-carrier-protein] transferase, EC 2.3.1.3
   CoA + H+ + Octodecanoyl-ACP ⇌ strcoa + ACP  (cytosol)
   Genes: 1598_._297_._peg_._1553

5. 13-methyl-tetra-decanoyl-ACP:[acyl-carrier-protein] transferase, EC 2.3.1.0
   CoA + 2 H+ + 13-methyl-tetra-decanoyl-ACP ⇌ fa3coa + ACP  (cytosol)
   Genes: 1598_._297_._peg_._1553

6. 2-methylbutanoyl-CoA:[acyl-carrier-protein] transferase, EC 2.3.1.0
   2-Methylbutyryl-CoA + ACP ⇌ CoA + H+ + 2-methylbutyryl-ACP  (cytosol)
   Genes: 1598_._297_._peg_._1553

7. 4-methyl-3-oxo-hexanoyl-ACP:malonyl-[acyl-carrier-protein] C-acyltransferase (decarboxylating), EC 2.3.1.0
   Malonyl-acyl-carrierprotein- + 2-methylbutyryl-ACP → CO2 + ACP + 4-methyl-3-oxo-hexanoyl-ACP  (cytosol)
   Genes: 1598_._297_._peg_._1551 and 1598_._297_._peg_._1555

8. 2-methylpropionyl-CoA:[acyl-carrier-protein] transferase, EC 2.3.1.0
   Isobutyryl-CoA + ACP ⇌ CoA + H+ + isobutyryl-ACP  (cytosol)
   Genes: 1598_._297_._peg_._1553

9. 2-methylpropionyl-ACP:malonyl-[acyl-carrier-protein] C-acyltransferase (decarboxylating), EC 2.3.1.0
   Malonyl-acyl-carrierprotein- + isobutyryl-ACP → CO2 + ACP + 4-methyl-3-oxo-pentanoyl-ACP  (cytosol)
   Genes: 1598_._297_._peg_._1551 and 1598_._297_._peg_._1555

10. 14-methyl-hexa-decanoyl-ACP:[acyl-carrier-protein] transferase, EC 2.3.1.0
   CoA + 2 H+ + 14-methyl-hexa-decanoyl-ACP ⇌ fa12coa + ACP  (cytosol)
   Genes: 1598_._297_._peg_._1553

11. anteisoheptadecanoyl-glycerol-3-phosphate O-acyltransferase, EC 2.3.1.15
   Glycerol-3-phosphate + fa12coa → CoA + 1-anteisoheptadecanoyl-sn-glycerol 3-phosphate  (cytosol)

12. anteisoheptadecanoyl-1-acylglycerol-3-phosphate O-acyltransferase, EC 2.3.1.51
   fa12coa + 1-anteisoheptadecanoyl-sn-glycerol 3-phosphate → CoA + H+ + 1,2-dianteisoheptadecanoyl-sn-glycerol 3-phosphate  (cytosol)

13. anteisoheptadecanoyl-Diacylglycerol kinase, EC 2.7.1.107
   ATP + 1,2-Dianteisoheptadecanoyl-sn-glycerol ⇌ ADP + 1,2-dianteisoheptadecanoyl-sn-glycerol 3-phosphate  (cytosol)
   Genes: 1598_._297_._peg_._1607

14. anteisoheptadecanoyl-phosphatidate cytidylyltransferase, EC 2.7.7.41
   CTP + 1,2-dianteisoheptadecanoyl-sn-glycerol 3-phosphate ⇌ PPi + H+ + CDP-1,2-dianteisoheptadecanoylglycerol  (cytosol)
   Genes: 1598_._297_._peg_._639

15. anteisoheptadecanoyl-CDPdiacylglycerol:sn-glycerol-3-phosphate 3-phosphatidyltransferase, EC 2.7.8.5
   Glycerol-3-phosphate + CDP-1,2-dianteisoheptadecanoylglycerol ⇌ CMP + Dianteisoheptadecanoylphosphatidylglycerophosphate  (cytosol)
   Genes: 1598_._297_._peg_._1675

16. anteisoheptadecanoyl-Phosphatidylglycerophosphate phosphohydrolase, EC 3.1.3.27
   H2O + Dianteisoheptadecanoylphosphatidylglycerophosphate → Phosphate + H+ + Dianteisoheptadecanoylphosphatidylglycerol  (cytosol)

17. anteisoheptadecanoyl-cardiolipin synthase
   2 Dianteisoheptadecanoylphosphatidylglycerol → Glycerol + Anteisoheptadecanoylcardiolipin (B. subtilis)  (cytosol)

18. Glycerophosphodiester phosphodiesterase (Glycerophosphoglycerol), EC 3.1.4.46
   H2O + Glycerophosphoglycerol ⇌ H+ + Glycerol-3-phosphate + Glycerol  (cytosol)
   Genes: 1598_._297_._peg_._824

19. isopentadecanoyl-CDPdiacylglycerol:sn-glycerol-3-phosphate 3-phosphatidyltransferase, EC 2.7.8.5
   Glycerol-3-phosphate + CDP-1,2-diisopentadecanoylglycerol ⇌ CMP + Diisopentadecanoylphosphatidylglycerophosphate  (cytosol)
   Genes: 1598_._297_._peg_._1675

20. anteisopentadecanoyl-CDPdiacylglycerol:sn-glycerol-3-phosphate 3-phosphatidyltransferase, EC 2.7.8.5
   Glycerol-3-phosphate + CDP-1,2-dianteisopentadecanoylglycerol ⇌ CMP + Dianteisopentadecanoylphosphatidylglycerophosphate  (cytosol)
   Genes: 1598_._297_._peg_._1675

21. Phosphatidylglycerol synthase (n-C16:0), EC 2.7.8.5
   Glycerol-3-phosphate + CDP-1,2-dihexadecanoylglycerol ⇌ CMP + Phosphatidylglycerophosphate dihexadecanoyl  (cytosol)
   Genes: 1598_._297_._peg_._1675

22. Phosphatidylglycerol synthase (n-C18:1), EC 2.7.8.5
   Glycerol-3-phosphate + CDP-1,2-dioctadec-11-enoylglycerol ⇌ CMP + Phosphatidylglycerophosphate dioctadec-11-enoyl  (cytosol)
   Genes: 1598_._297_._peg_._1675

23. isohexadecanoyl-CDPdiacylglycerol:sn-glycerol-3-phosphate 3-phosphatidyltransferase, EC 2.7.8.5
   Glycerol-3-phosphate + CDP-1,2-diisohexadecanoylglycerol ⇌ CMP + Diisohexadecanoylphosphatidylglycerophosphate  (cytosol)
   Genes: 1598_._297_._peg_._1675

24. Phosphatidylglycerol synthase (n-C18:0), EC 2.7.8.5
   Glycerol-3-phosphate + CDP-1,2-dioctadecanoylglycerol ⇌ CMP + Phosphatidylglycerophosphate dioctadecanoyl  (cytosol)
   Genes: 1598_._297_._peg_._1675

25. Phosphatidylglycerol synthase (n-C14:1), EC 2.7.8.5
   Glycerol-3-phosphate + CDP-1,2-ditetradec-7-enoylglycerol ⇌ CMP + Phosphatidylglycerophosphate ditetradec-7-enoyl  (cytosol)
   Genes: 1598_._297_._peg_._1675

26. Phosphatidylglycerol synthase (n-C14:0), EC 2.7.8.5
   Glycerol-3-phosphate + CDP-1,2-ditetradecanoylglycerol ⇌ CMP + Phosphatidylglycerophosphate ditetradecanoyl  (cytosol)
   Genes: 1598_._297_._peg_._1675

27. isoheptadecanoyl-CDPdiacylglycerol:sn-glycerol-3-phosphate 3-phosphatidyltransferase, EC 2.7.8.5
   Glycerol-3-phosphate + CDP-1,2-diisoheptadecanoylglycerol ⇌ CMP + Diisoheptadecanoylphosphatidylglycerophosphate  (cytosol)
   Genes: 1598_._297_._peg_._1675

28. isoheptadecanoyl-Phosphatidylglycerophosphate phosphohydrolase, EC 3.1.3.27
   H2O + Diisoheptadecanoylphosphatidylglycerophosphate → Phosphate + H+ + Diisoheptadecanoylphosphatidylglycerol  (cytosol)

29. isoheptadecanoyl-cardiolipin synthase
   2 Diisoheptadecanoylphosphatidylglycerol → Glycerol + Isoheptadecanoylcardiolipin (B. subtilis)  (cytosol)

30. GramPositiveBiomass auto biomass
   41.2914 ATP + 0.00793966 NAD + 0.00793966 NADP + 0.00793966 CoA + 0.00793966 FAD + 0.00793966 Pyridoxal phosphate + 0.00793966 S-Adenosyl-L-methionine + 0.261005 L-Glutamate + 0.00793966 Heme + 0.00793966 Mn2+ + 0.409331 Glycine + 0.00793966 Zn2+ + 0.267561 L-Alanine + 0.0424026 GTP + 0.323695 L-Lysine + 0.148326 L-Aspartate + 0.00793966 GSH + 0.00793966 Sulfate + 0.193398 L-Arginine + 0.0261242 CTP + 0.261005 L-Glutamine + 0.216753 L-Serine + 0.00793966 TPP + 0.00793966 Cu2+ + 0.113498 L-Methionine + 0.0282247 UTP + 0.00793966 Ca2+ + 0.0544956 L-Tryptophan + 0.176189 L-Phenylalanine + 41.257 H+ + 0.11104 L-Tyrosine + 0.056954 L-Cysteine + 0.00793966 Tetrahydrofolate + 0.00793966 Cl- + 0.34746 L-Leucine + 0.0164726 dATP + 0.00793966 Putrescine + 0.0819482 L-Histidine + 0.161028 L-Proline + 0.148326 L-Asparagine + 0.00793966 Co2+ + 0.307716 L-Valine + 0.186842 L-Threonine + 0.00793966 Calomide + 0.00793966 10-Formyltetrahydrofolate + 0.00793966 K+ + 0.00793966 Riboflavin + 0.0104039 dGTP + 0.00793966 Mg + 0.00793966 Spermidine + 0.270429 L-Isoleucine + 0.00793966 5-Methyltetrahydrofolate + 0.0104039 dCTP + 0.0164726 TTP + 0.00793966 Siroheme + 0.00180606 Bactoprenyl diphosphate + 0.00793966 Fe2+ + 0.00793966 fe3 + 0.00180606 tcam + 0.00793966 ACP + 0.00793966 2-Demethylmenaquinone 8 + 0.00793966 Menaquinone 8 + 0.00858713 phosphatidylethanolamine dioctadecanoyl + 0.00858713 Phosphatidylglycerol dioctadecanoyl + 0.00793966 Ubiquinone-8 + 0.00180606 Peptidoglycan polymer (n subunits) + 0.00180606 glycerol teichoic acid (n=45), linked, unsubstituted + 0.00180606 glycerol teichoic acid (n=45), linked, D-ala substituted + 0.00180606 glycerol teichoic acid (n=45), linked, glucose substituted + 0.00858713 Diisoheptadecanoylphosphatidylethanolamine + 0.00858713 Dianteisoheptadecanoylphosphatidylethanolamine + 0.00858713 Diisoheptadecanoylphosphatidylglycerol + 0.00858713 Dianteisoheptadecanoylphosphatidylglycerol + 0.00180606 Stearoyllipoteichoic acid (n=24), linked, unsubstituted + 0.00180606 Isoheptadecanoyllipoteichoic acid (n=24), linked, unsubstituted + 0.00180606 Anteisoheptadecanoyllipoteichoic acid (n=24), linked, unsubstituted + 0.00180606 Stearoyllipoteichoic acid (n=24), linked, glucose substituted + 0.00180606 Isoheptadecanoyllipoteichoic acid (n=24), linked, glucose substituted + 0.00180606 Anteisoheptadecanoyllipoteichoic acid (n=24), linked, glucose substituted + 0.00180606 Stearoyllipoteichoic acid (n=24), linked, N-acetyl-D-glucosamine + 0.00180606 Isoheptadecanoyllipoteichoic acid (n=24), linked, N-acetyl-D-glucosamine + 0.00180606 Anteisoheptadecanoyllipoteichoic acid (n=24), linked, N-acetyl-D-glucosamine + 0.00180606 Stearoyllipoteichoic acid (n=24), linked, D-alanine substituted + 0.00180606 Isoheptadecanoyllipoteichoic acid (n=24), linked, D-alanine substituted + 0.00180606 Anteisoheptadecanoyllipoteichoic acid (n=24), linked, D-alanine substituted + 0.00858713 Stearoylcardiolipin (B. subtilis) + 0.00858713 Isoheptadecanoylcardiolipin (B. subtilis) + 0.00858713 Anteisoheptadecanoylcardiolipin (B. subtilis) + Protein biosynthesis + DNA replication + RNA transcription → 45.354 H2O + 41.257 ADP + 41.2491 Phosphate + 0.184899 PPi + 0.00793966 Dimethylbenzimidazole + 0.00793966 Cobinamide + Biomass + 0.00793966 apo-ACP + 0.00722423 Peptidoglycan polymer (n-1 subunits)  (cytosol)

31. Peptidoglycan subunit synthesis
   Undecaprenyl-diphospho-N-acetylmuramoyl--N-acetylglucosamine-L-ala-D-glu-meso-2-6-diaminopimeloyl-D-ala-D-ala + Peptidoglycan polymer (n-1 subunits) ⇌ Bactoprenyl diphosphate + Peptidoglycan polymer (n subunits)  (cytosol)
   Genes: 1598_._297_._peg_._530 or 1598_._297_._peg_._772

32. Teichoic acid (unsubstituted) export, EC 3.6.3.40
   Prenol-45n teichoic acid + Peptidoglycan polymer (n-1 subunits) → H+ + Undecaprenylphosphate + glycerol teichoic acid (n=45), linked, unsubstituted  (cytosol)

33. Teichoic acid (glucose substituted) export, EC 3.6.3.40
   Prenol-45n teichoic acid-glucose substituted + Peptidoglycan polymer (n-1 subunits) → H+ + Undecaprenylphosphate + glycerol teichoic acid (n=45), linked, glucose substituted  (cytosol)

34. Teichoic acid (D-alanine substituted) export, EC 3.6.3.40
   Prenol-45n teichoic acid-alanine substituted + Peptidoglycan polymer (n-1 subunits) → H+ + Undecaprenylphosphate + glycerol teichoic acid (n=45), linked, D-ala substituted  (cytosol)

35. isotetradecanoyl-CDPdiacylglycerol:sn-glycerol-3-phosphate 3-phosphatidyltransferase, EC 2.7.8.5
   Glycerol-3-phosphate + CDP-1,2-diisotetradecanoylglycerol ⇌ CMP + Diisotetradecanoylphosphatidylglycerophosphate  (cytosol)
   Genes: 1598_._297_._peg_._1675

36. Phosphatidylglycerol synthase (n-C12:0), EC 2.7.8.5
   Glycerol-3-phosphate + CDP-1,2-didodecanoylglycerol ⇌ CMP + Phosphatidylglycerophosphate didodecanoyl  (cytosol)
   Genes: 1598_._297_._peg_._1675

37. Phosphatidylglycerol synthase (n-C16:1), EC 2.7.8.5
   Glycerol-3-phosphate + CDP-1,2-dihexadec-9-enoylglycerol ⇌ CMP + Phosphatidylglycerophosphate dihexadec-9-enoyl  (cytosol)
   Genes: 1598_._297_._peg_._1675

38. Lysophospholipase L2 (2-acylglycerophosphotidate, n-C18:0), EC 3.1.1.5
   2 H+ + Glycerol-3-phosphate + ocdca → H2O + 2-octadecanoyl-sn-glycerol 3-phosphate  (cytosol)

39. Phospholipase A1 (phosphatidate, n-C18:0) (periplasm), EC 3.1.1.32
   H+ + ocdca + 2-octadecanoyl-sn-glycerol 3-phosphate → H2O + 1,2-dioctadecanoyl-sn-glycerol 3-phosphate  (cytosol)

40. CDP-diacylglycerol synthetase (n-C18:0), EC 2.7.7.41
   CTP + 1,2-dioctadecanoyl-sn-glycerol 3-phosphate ⇌ PPi + H+ + CDP-1,2-dioctadecanoylglycerol  (cytosol)
   Genes: 1598_._297_._peg_._639

41. diacylglycerol kinase (n-C18:0), EC 2.7.1.107
   ATP + 1,2-Diacyl-sn-glycerol dioctadecanoyl ⇌ ADP + 1,2-dioctadecanoyl-sn-glycerol 3-phosphate  (cytosol)
   Genes: 1598_._297_._peg_._1607

42. isoheptadecanoyl-glycerol-3-phosphate O-acyltransferase, EC 2.3.1.15
   Glycerol-3-phosphate + fa11coa → CoA + 1-isoheptadecanoyl-sn-glycerol 3-phosphate  (cytosol)

43. isoheptadecanoyl-1-acylglycerol-3-phosphate O-acyltransferase, EC 2.3.1.51
   fa11coa + 1-isoheptadecanoyl-sn-glycerol 3-phosphate → CoA + H+ + 1,2-diisoheptadecanoyl-sn-glycerol 3-phosphate  (cytosol)

44. isoheptadecanoyl-Diacylglycerol kinase, EC 2.7.1.107
   ATP + 1,2-Diisoheptadecanoyl-sn-glycerol ⇌ ADP + 1,2-diisoheptadecanoyl-sn-glycerol 3-phosphate  (cytosol)
   Genes: 1598_._297_._peg_._1607

45. isoheptadecanoyl-phosphatidate cytidylyltransferase, EC 2.7.7.41
   CTP + 1,2-diisoheptadecanoyl-sn-glycerol 3-phosphate ⇌ PPi + H+ + CDP-1,2-diisoheptadecanoylglycerol  (cytosol)
   Genes: 1598_._297_._peg_._639

46. isoheptadecanoyl-CDPdiacylglycerol-serine O-phosphatidyltransferase, EC 2.7.8.8
   L-Serine + CDP-1,2-diisoheptadecanoylglycerol → CMP + 2 H+ + Diisoheptadecanoylphosphatidylserine  (cytosol)

47. isoheptadecanoyl-phosphatidylserine decarboxylase, EC 4.1.1.65
   2 H+ + Diisoheptadecanoylphosphatidylserine → CO2 + Diisoheptadecanoylphosphatidylethanolamine  (cytosol)

48. anteisoheptadecanoyl-CDPdiacylglycerol-serine O-phosphatidyltransferase, EC 2.7.8.8
   L-Serine + CDP-1,2-dianteisoheptadecanoylglycerol → CMP + 2 H+ + Dianteisoheptadecanoylphosphatidylserine  (cytosol)

49. anteisoheptadecanoyl-phosphatidylserine decarboxylase, EC 4.1.1.65
   2 H+ + Dianteisoheptadecanoylphosphatidylserine → CO2 + Dianteisoheptadecanoylphosphatidylethanolamine  (cytosol)

50. 12-methyl-tetra-decanoyl-ACP:[acyl-carrier-protein] transferase, EC 2.3.1.0
   CoA + 2 H+ + 12-methyl-tetra-decanoyl-ACP ⇌ fa4coa + ACP  (cytosol)
   Genes: 1598_._297_._peg_._1553

51. 12-methyl-tridecanoyl-ACP:[acyl-carrier-protein] transferase, EC 2.3.1.0
   CoA + 2 H+ + 12-methyl-tridecanoyl-ACP ⇌ fa1coa + ACP  (cytosol)
   Genes: 1598_._297_._peg_._1553

52. 15-methyl-hexa-decanoyl-ACP:[acyl-carrier-protein] transferase, EC 2.3.1.0
   CoA + 2 H+ + 15-methyl-hexa-decanoyl-ACP ⇌ fa11coa + ACP  (cytosol)
   Genes: 1598_._297_._peg_._1553

53. 14-methyl-pentadecanoyl-ACP:[acyl-carrier-protein] transferase, EC 2.3.1.0
   CoA + 2 H+ + 14-methyl-pentadecanoyl-ACP ⇌ fa6coa + ACP  (cytosol)
   Genes: 1598_._297_._peg_._1553

54. 3-methylbutanoyl-CoA:[acyl-carrier-protein] transferase, EC 2.3.1.0
   Isovaleryl-CoA + ACP ⇌ CoA + H+ + isovaleryl-ACP  (cytosol)
   Genes: 1598_._297_._peg_._1553

55. 3-methylbutanoyl-ACP:malonyl-[acyl-carrier-protein] C-acyltransferase (decarboxylating), EC 2.3.1.0
   Malonyl-acyl-carrierprotein- + isovaleryl-ACP → CO2 + ACP + 5-methyl-3-oxo-hexanoyl-ACP  (cytosol)
   Genes: 1598_._297_._peg_._1551 and 1598_._297_._peg_._1555

56. 5-methyl-3-oxo-hexanoyl-ACP:NADP+ oxidoreductase, EC 1.1.1.0
   NADPH + H+ + 5-methyl-3-oxo-hexanoyl-ACP → NADP + 5-methyl-3-hydroxy-hexanoyl-ACP  (cytosol)

57. 5-methyl-3-hydroxy-hexanoyl-ACP hydro-lyase, EC 4.2.1.0
   5-methyl-3-hydroxy-hexanoyl-ACP → H2O + 5-methyl-trans-hex-2-enoyl-ACP  (cytosol)

58. 5-methyl-trans-hex-2-enoyl-ACP:NAD+ oxidoreductase (A-specific), EC 1.3.1.0
   NADH + H+ + 5-methyl-trans-hex-2-enoyl-ACP → NAD + 5-methyl-hexanoyl-ACP  (cytosol)
   Genes: 1598_._297_._peg_._1545

59. 5-methyl-hexanoyl-ACP:malonyl-[acyl-carrier-protein] C-acyltransferase (decarboxylating), EC 2.3.1.0
   Malonyl-acyl-carrierprotein- + 5-methyl-hexanoyl-ACP → CO2 + ACP + 7-methyl-3-oxo-octanoyl-ACP  (cytosol)
   Genes: 1598_._297_._peg_._1551 and 1598_._297_._peg_._1555

60. 7-methyl-3-oxo-octanoyl-ACP:NADP+ oxidoreductase, EC 1.1.1.0
   NADPH + H+ + 7-methyl-3-oxo-octanoyl-ACP → NADP + 7-methyl-3-hydroxy-octanoyl-ACP  (cytosol)

61. 7-methyl-3-hydroxy-octanoyl-ACP hydro-lyase, EC 4.2.1.0
   7-methyl-3-hydroxy-octanoyl-ACP → H2O + 7-methyl-trans-oct-2-enoyl-ACP  (cytosol)

62. 7-methyl-trans-oct-2-enoyl-ACP:NAD+ oxidoreductase (A-specific), EC 1.3.1.0
   NADH + H+ + 7-methyl-trans-oct-2-enoyl-ACP → NAD + 7-methyl-octanoyl-ACP  (cytosol)
   Genes: 1598_._297_._peg_._1545

63. 7-methyl-octanoyl-ACP:malonyl-[acyl-carrier-protein] C-acyltransferase (decarboxylating), EC 2.3.1.0
   Malonyl-acyl-carrierprotein- + 7-methyl-octanoyl-ACP → CO2 + ACP + 9-methyl-3-oxo-decanoyl-ACP  (cytosol)
   Genes: 1598_._297_._peg_._1551 and 1598_._297_._peg_._1555

64. 9-methyl-3-oxo-decanoyl-ACP:NADP+ oxidoreductase, EC 1.1.1.0
   NADPH + H+ + 9-methyl-3-oxo-decanoyl-ACP → NADP + 9-methyl-3-hydroxy-decanoyl-ACP  (cytosol)

65. 9-methyl-3-hydroxy-decanoyl-ACP hydro-lyase, EC 4.2.1.0
   9-methyl-3-hydroxy-decanoyl-ACP → H2O + 9-methyl-trans-dec-2-enoyl-ACP  (cytosol)

66. 9-methyl-trans-dec-2-enoyl-ACP:NAD+ oxidoreductase (A-specific), EC 1.3.1.0
   NADH + H+ + 9-methyl-trans-dec-2-enoyl-ACP → NAD + 9-methyl-decanoyl-ACP  (cytosol)
   Genes: 1598_._297_._peg_._1545

67. 9-methyl-decanoyl-ACP:malonyl-[acyl-carrier-protein] C-acyltransferase (decarboxylating), EC 2.3.1.0
   Malonyl-acyl-carrierprotein- + 9-methyl-decanoyl-ACP → CO2 + ACP + 11-methyl-3-oxo-dodecanoyl-ACP  (cytosol)
   Genes: 1598_._297_._peg_._1551 and 1598_._297_._peg_._1555

68. 11-methyl-3-oxo-dodecanoyl-ACP:NADP+ oxidoreductase, EC 1.1.1.0
   NADPH + H+ + 11-methyl-3-oxo-dodecanoyl-ACP → NADP + 11-methyl-3-hydroxy-dodecanoyl-ACP  (cytosol)

69. 11-methyl-3-hydroxy-dodecanoyl-ACP hydro-lyase, EC 4.2.1.0
   11-methyl-3-hydroxy-dodecanoyl-ACP → H2O + 11-methyl-trans-dodec-2-enoyl-ACP  (cytosol)

70. 11-methyl-trans-dodec-2-enoyl-ACP:NAD+ oxidoreductase (A-specific), EC 1.3.1.0
   NADH + H+ + 11-methyl-trans-dodec-2-enoyl-ACP → NAD + 11-methyl-dodecanoyl-ACP  (cytosol)
   Genes: 1598_._297_._peg_._1545

71. 11-methyl-dodecanoyl-ACP:malonyl-[acyl-carrier-protein] C-acyltransferase (decarboxylating), EC 2.3.1.0
   Malonyl-acyl-carrierprotein- + 11-methyl-dodecanoyl-ACP → CO2 + ACP + 13-methyl-3-oxo-tetra-decanoyl-ACP  (cytosol)
   Genes: 1598_._297_._peg_._1551 and 1598_._297_._peg_._1555

72. 13-methyl-3-oxo-tetra-decanoyl-ACP:NADP+ oxidoreductase, EC 1.1.1.0
   NADPH + H+ + 13-methyl-3-oxo-tetra-decanoyl-ACP → NADP + 13-methyl-3-hydroxy-tetra-decanoyl-ACP  (cytosol)

73. 13-methyl-3-hydroxy-tetra-decanoyl-ACP hydro-lyase, EC 4.2.1.0
   13-methyl-3-hydroxy-tetra-decanoyl-ACP → H2O + 13-methyl-trans-tetra-dec-2-enoyl-ACP  (cytosol)

74. 13-methyl-trans-tetra-dec-2-enoyl-ACP:NAD+ oxidoreductase (A-specific), EC 1.3.1.0
   NADH + H+ + 13-methyl-trans-tetra-dec-2-enoyl-ACP → NAD + 13-methyl-tetra-decanoyl-ACP  (cytosol)
   Genes: 1598_._297_._peg_._1545

75. 13-methyl-tetra-decanoyl-ACP:malonyl-[acyl-carrier-protein] C-acyltransferase (decarboxylating), EC 2.3.1.0
   Malonyl-acyl-carrierprotein- + 13-methyl-tetra-decanoyl-ACP → CO2 + ACP + 15-methyl-3-oxo-hexa-decanoyl-ACP  (cytosol)
   Genes: 1598_._297_._peg_._1551 and 1598_._297_._peg_._1555

76. 15-methyl-3-oxo-hexa-decanoyl-ACP:NADP+ oxidoreductase, EC 1.1.1.0
   NADPH + H+ + 15-methyl-3-oxo-hexa-decanoyl-ACP → NADP + 15-methyl-3-hydroxy-hexa-decanoyl-ACP  (cytosol)

77. 15-methyl-3-hydroxy-hexa-decanoyl-ACP hydro-lyase, EC 4.2.1.0
   15-methyl-3-hydroxy-hexa-decanoyl-ACP → H2O + 15-methyl-trans-hexa-dec-2-enoyl-ACP  (cytosol)

78. 15-methyl-trans-hexa-dec-2-enoyl-ACP:NAD+ oxidoreductase (A-specific), EC 1.3.1.0
   NADH + H+ + 15-methyl-trans-hexa-dec-2-enoyl-ACP → NAD + 15-methyl-hexa-decanoyl-ACP  (cytosol)
   Genes: 1598_._297_._peg_._1545

79. 4-methyl-3-oxo-hexanoyl-ACP:NADP+ oxidoreductase, EC 1.1.1.0
   NADPH + H+ + 4-methyl-3-oxo-hexanoyl-ACP → NADP + 4-methyl-3-hydroxy-hexanoyl-ACP  (cytosol)

80. 4-methyl-3-hydroxy-hexanoyl-ACP hydro-lyase, EC 4.2.1.0
   4-methyl-3-hydroxy-hexanoyl-ACP → H2O + 4-methyl-trans-hex-2-enoyl-ACP  (cytosol)

81. 4-methyl-trans-hex-2-enoyl-ACP:NAD+ oxidoreductase (A-specific), EC 1.3.1.0
   NADH + H+ + 4-methyl-trans-hex-2-enoyl-ACP → NAD + 4-methyl-hexanoyl-ACP  (cytosol)
   Genes: 1598_._297_._peg_._1545

82. 4-methyl-hexanoyl-ACP:malonyl-[acyl-carrier-protein] C-acyltransferase (decarboxylating), EC 2.3.1.0
   Malonyl-acyl-carrierprotein- + 4-methyl-hexanoyl-ACP → CO2 + ACP + 6-methyl-3-oxo-octanoyl-ACP  (cytosol)
   Genes: 1598_._297_._peg_._1551 and 1598_._297_._peg_._1555

83. 6-methyl-3-oxo-octanoyl-ACP:NADP+ oxidoreductase, EC 1.1.1.0
   NADPH + H+ + 6-methyl-3-oxo-octanoyl-ACP → NADP + 6-methyl-3-hydroxy-octanoyl-ACP  (cytosol)

84. 6-methyl-3-hydroxy-octanoyl-ACP hydro-lyase, EC 4.2.1.0
   6-methyl-3-hydroxy-octanoyl-ACP → H2O + 6-methyl-trans-oct-2-enoyl-ACP  (cytosol)

85. 6-methyl-trans-oct-2-enoyl-ACP:NAD+ oxidoreductase (A-specific), EC 1.3.1.0
   NADH + H+ + 6-methyl-trans-oct-2-enoyl-ACP → NAD + 6-methyl-octanoyl-ACP  (cytosol)
   Genes: 1598_._297_._peg_._1545

86. 6-methyl-octanoyl-ACP:malonyl-[acyl-carrier-protein] C-acyltransferase (decarboxylating), EC 2.3.1.0
   Malonyl-acyl-carrierprotein- + 6-methyl-octanoyl-ACP → CO2 + ACP + 8-methyl-3-oxo-decanoyl-ACP  (cytosol)
   Genes: 1598_._297_._peg_._1551 and 1598_._297_._peg_._1555

87. 8-methyl-3-oxo-decanoyl-ACP:NADP+ oxidoreductase, EC 1.1.1.0
   NADPH + H+ + 8-methyl-3-oxo-decanoyl-ACP → NADP + 8-methyl-3-hydroxy-decanoyl-ACP  (cytosol)

88. 8-methyl-3-hydroxy-decanoyl-ACP hydro-lyase, EC 4.2.1.0
   8-methyl-3-hydroxy-decanoyl-ACP → H2O + 8-methyl-trans-dec-2-enoyl-ACP  (cytosol)

89. 8-methyl-trans-dec-2-enoyl-ACP:NAD+ oxidoreductase (A-specific), EC 1.3.1.0
   NADH + H+ + 8-methyl-trans-dec-2-enoyl-ACP → NAD + 8-methyl-decanoyl-ACP  (cytosol)
   Genes: 1598_._297_._peg_._1545

90. 8-methyl-decanoyl-ACP:malonyl-[acyl-carrier-protein] C-acyltransferase (decarboxylating), EC 2.3.1.0
   Malonyl-acyl-carrierprotein- + 8-methyl-decanoyl-ACP → CO2 + ACP + 10-methyl-3-oxo-dodecanoyl-ACP  (cytosol)
   Genes: 1598_._297_._peg_._1551 and 1598_._297_._peg_._1555

91. 10-methyl-3-oxo-dodecanoyl-ACP:NADP+ oxidoreductase, EC 1.1.1.0
   NADPH + H+ + 10-methyl-3-oxo-dodecanoyl-ACP → NADP + 10-methyl-3-hydroxy-dodecanoyl-ACP  (cytosol)

92. 10-methyl-3-hydroxy-dodecanoyl-ACP hydro-lyase, EC 4.2.1.0
   10-methyl-3-hydroxy-dodecanoyl-ACP → H2O + 10-methyl-trans-dodec-2-enoyl-ACP  (cytosol)

93. 10-methyl-trans-dodec-2-enoyl-ACP:NAD+ oxidoreductase (A-specific), EC 1.3.1.0
   NADH + H+ + 10-methyl-trans-dodec-2-enoyl-ACP → NAD + 10-methyl-dodecanoyl-ACP  (cytosol)
   Genes: 1598_._297_._peg_._1545

94. 10-methyl-dodecanoyl-ACP:malonyl-[acyl-carrier-protein] C-acyltransferase (decarboxylating), EC 2.3.1.0
   Malonyl-acyl-carrierprotein- + 10-methyl-dodecanoyl-ACP → CO2 + ACP + 12-methyl-3-oxo-tetra-decanoyl-ACP  (cytosol)
   Genes: 1598_._297_._peg_._1551 and 1598_._297_._peg_._1555

95. 12-methyl-3-oxo-tetra-decanoyl-ACP:NADP+ oxidoreductase, EC 1.1.1.0
   NADPH + H+ + 12-methyl-3-oxo-tetra-decanoyl-ACP → NADP + 12-methyl-3-hydroxy-tetra-decanoyl-ACP  (cytosol)

96. 12-methyl-3-hydroxy-tetra-decanoyl-ACP hydro-lyase, EC 4.2.1.0
   12-methyl-3-hydroxy-tetra-decanoyl-ACP → H2O + 12-methyl-trans-tetra-dec-2-enoyl-ACP  (cytosol)

97. 12-methyl-trans-tetra-dec-2-enoyl-ACP:NAD+ oxidoreductase (A-specific), EC 1.3.1.0
   NADH + H+ + 12-methyl-trans-tetra-dec-2-enoyl-ACP → NAD + 12-methyl-tetra-decanoyl-ACP  (cytosol)
   Genes: 1598_._297_._peg_._1545

98. 12-methyl-tetra-decanoyl-ACP:malonyl-[acyl-carrier-protein] C-acyltransferase (decarboxylating), EC 2.3.1.0
   Malonyl-acyl-carrierprotein- + 12-methyl-tetra-decanoyl-ACP → CO2 + ACP + 14-methyl-3-oxo-hexa-decanoyl-ACP  (cytosol)
   Genes: 1598_._297_._peg_._1551 and 1598_._297_._peg_._1555

99. 14-methyl-3-oxo-hexa-decanoyl-ACP:NADP+ oxidoreductase, EC 1.1.1.0
   NADPH + H+ + 14-methyl-3-oxo-hexa-decanoyl-ACP → NADP + 14-methyl-3-hydroxy-hexa-decanoyl-ACP  (cytosol)

100. 14-methyl-3-hydroxy-hexa-decanoyl-ACP hydro-lyase, EC 4.2.1.0
   14-methyl-3-hydroxy-hexa-decanoyl-ACP → H2O + 14-methyl-trans-hexa-dec-2-enoyl-ACP  (cytosol)

101. 14-methyl-trans-hexa-dec-2-enoyl-ACP:NAD+ oxidoreductase (A-specific), EC 1.3.1.0
   NADH + H+ + 14-methyl-trans-hexa-dec-2-enoyl-ACP → NAD + 14-methyl-hexa-decanoyl-ACP  (cytosol)
   Genes: 1598_._297_._peg_._1545

102. DNA replication
   → DNA replication  (cytosol)
   Genes: 1598_._297_._peg_._1071 and 1598_._297_._peg_._1115 and 1598_._297_._peg_._1130 and 1598_._297_._peg_._144 and 1598_._297_._peg_._145 and 1598_._297_._peg_._150 and 1598_._297_._peg_._151 and 1598_._297_._peg_._153 and 1598_._297_._peg_._1562 and 1598_._297_._peg_._1563 and 1598_._297_._peg_._1566 and 1598_._297_._peg_._1580 and 1598_._297_._peg_._1589 and 1598_._297_._peg_._1590 and 1598_._297_._peg_._1595 and 1598_._297_._peg_._198 and 1598_._297_._peg_._499 and 1598_._297_._peg_._734 and 1598_._297_._peg_._740

103. aminopeptidase, EC 3.4.13.18
   H2O + gly-asp-L ⇌ Glycine + L-Aspartate  (cytosol)
   Genes: 1598_._297_._peg_._429 or 1598_._297_._peg_._1145

104. Gly-Phe aminopeptidase, EC 3.4.11.2
   H2O + Gly-Phe ⇌ Glycine + L-Phenylalanine  (cytosol)
   Genes: 1598_._297_._peg_._429 or 1598_._297_._peg_._1145

105. aminopeptidase, EC 3.4.13.18
   H2O + L-alanylglycine ⇌ Glycine + L-Alanine  (cytosol)
   Genes: 1598_._297_._peg_._429 or 1598_._297_._peg_._1145

106. Gly-Try aminopeptidase, EC 3.4.11.2
   H2O + Gly-Tyr ⇌ Glycine + L-Tyrosine  (cytosol)
   Genes: 1598_._297_._peg_._429 or 1598_._297_._peg_._1145

107. aminopeptidase, EC 3.4.13.18
   H2O + Gly-Gln ⇌ Glycine + L-Glutamine  (cytosol)
   Genes: 1598_._297_._peg_._429 or 1598_._297_._peg_._1145

108. Gly-Cys aminopeptidase, EC 3.4.11.2
   H2O + Gly-Cys ⇌ Glycine + L-Cysteine  (cytosol)
   Genes: 1598_._297_._peg_._429 or 1598_._297_._peg_._1145

109. methionyl aminopeptidase
   H2O + gly-glu-L ⇌ L-Glutamate + Glycine  (cytosol)
   Genes: 1598_._297_._peg_._429 or 1598_._297_._peg_._1145

110. 10-Formyltetrahydrofolate:L-glutamate ligase (ADP-forming), EC 6.3.2.12, 6.3.2.17
   ATP + L-Glutamate + 10-Formyltetrahydrofolate → ADP + Phosphate + H+ + 10-Formyl-THF-L-glutamate  (cytosol)
   Genes: (1598_._297_._peg_._1247 or 1598_._297_._peg_._538) and (1598_._297_._peg_._1247 or 1598_._297_._peg_._538)

111. methionyl aminopeptidase
   H2O + ala-L-glu-L ⇌ L-Glutamate + L-Alanine  (cytosol)
   Genes: 1598_._297_._peg_._429 or 1598_._297_._peg_._1145

112. 4-Hydroxy-L-glutamate:2-oxoglutarate aminotransferase, EC 2.6.1.23
   2-Oxoglutarate + 4-Hydroxy-L-glutamate ⇌ L-Glutamate + 4-Hydroxy-2-oxoglutarate  (cytosol)
   Genes: 1598_._297_._peg_._1159 or 1598_._297_._peg_._128 or 1598_._297_._peg_._1663 or 1598_._297_._peg_._430

113. ATP:L-glutamate 1-phosphotransferase, EC 2.7.2.13
   ATP + L-Glutamate + H+ ⇌ ADP + L-Glutamyl 1-phosphate  (cytosol)
   Genes: 1598_._297_._peg_._1220

114. methionyl aminopeptidase
   H2O + ala-L-Thr-L ⇌ L-Alanine + L-Threonine  (cytosol)
   Genes: 1598_._297_._peg_._429 or 1598_._297_._peg_._1145

115. aminopeptidase, EC 3.4.13.18
   H2O + Ala-Gln ⇌ L-Alanine + L-Glutamine  (cytosol)
   Genes: 1598_._297_._peg_._429 or 1598_._297_._peg_._1145

116. aminopeptidase, EC 3.4.13.18
   H2O + ala-L-asp-L ⇌ L-Alanine + L-Aspartate  (cytosol)
   Genes: 1598_._297_._peg_._429 or 1598_._297_._peg_._1145

117. aminopeptidase, EC 3.4.13.18
   H2O + Ala-His ⇌ L-Alanine + L-Histidine  (cytosol)
   Genes: 1598_._297_._peg_._429 or 1598_._297_._peg_._1145

118. methionyl aminopeptidase
   H2O + H+ + met-L-ala-L ⇌ L-Alanine + L-Methionine  (cytosol)
   Genes: 1598_._297_._peg_._429 or 1598_._297_._peg_._1145

119. aminopeptidase, EC 3.4.13.18
   H2O + Gly-Met ⇌ Glycine + L-Methionine  (cytosol)
   Genes: 1598_._297_._peg_._429 or 1598_._297_._peg_._1145

120. Gly-Leu aminopeptidase, EC 3.4.11.2
   H2O + Gly-Leu ⇌ Glycine + L-Leucine  (cytosol)
   Genes: 1598_._297_._peg_._429 or 1598_._297_._peg_._1145

121. Glycodeoxycholate amidohydrolase, EC 3.5.1.24
   H2O + Glycodeoxycholate ⇌ Glycine + Deoxycholate  (cytosol)
   Genes: 1598_._297_._peg_._1068 or 1598_._297_._peg_._603

122. methionyl aminopeptidase
   H2O + gly-asn-L ⇌ Glycine + L-Asparagine  (cytosol)
   Genes: 1598_._297_._peg_._429 or 1598_._297_._peg_._1145

123. Taurodeoxycholate amidohydrolase, EC 3.5.1.24
   H2O + Taurodeoxycholate ⇌ Taurine + Deoxycholate  (cytosol)
   Genes: 1598_._297_._peg_._1068 or 1598_._297_._peg_._603

124. thiazole phosphate synthesis
   ATP + L-Tyrosine + L-Cysteine + 1-deoxy-D-xylulose5-phosphate → H2O + CO2 + PPi + AMP + L-Alanine + 2 H+ + 4-Methyl-5--2-phosphoethyl-thiazole + 4-Hydroxy-benzylalcohol  (cytosol)
   Genes: 1598_._297_._peg_._1375

125. ATP:guanidinoethyyl-methyl-phosphate phosphotransferase, EC 2.7.3.7
   ATP + Guanidinoethyl methyl phosphate ⇌ ADP + H+ + N'-Phosphoguanidinoethyl methyl phosphate  (cytosol)
   Genes: 1598_._297_._peg_._745

126. O-Succinylbenzoyl-CoA 1,4-dihydroxy-2-naphthoate-lyase, EC 4.1.3.36
   Succinylbenzoyl-CoA → CoA + 1-4-Dihydroxy-2-naphthoate  (cytosol)
   Genes: 1598_._297_._peg_._931

127. ATP:D-ribose-5-phosphate 1-phosphotransferase, EC 2.7.1.18
   ATP + H+ + ribose-5-phosphate ⇌ ADP + Ribose 1,5-bisphosphate  (cytosol)
   Genes: 1598_._297_._peg_._1749

128. isopentadecanoyl-lipoteichoic acid synthesis (n=24), linked, glucose substituted, EC 2.4.1.52
   24 UDP-glucose + Isopentadecanoyllipoteichoic acid (n=24), linked, unsubstituted ⇌ 24 UDP + Isopentadecanoyllipoteichoic acid (n=24), linked, glucose substituted  (cytosol)
   Genes: 1598_._297_._peg_._1298

129. rxn03463, EC 2.4.99.8
   CMP-N-acetylneuraminate + GT1a ⇌ CMP + H+ + GQ1  (cytosol)
   Genes: 1598_._297_._peg_._1138

130. Lactose galactohydrolase, EC 3.2.1.108, 3.2.1.23
   H2O + LACT ⇌ D-Glucose + Galactose  (cytosol)
   Genes: 1598_._297_._peg_._2034 or 1598_._297_._peg_._2033

131. Maltodextrin glucosidase (maltopentaose)
   H2O + Maltopentaose ⇌ D-Glucose + Maltotetraose  (cytosol)
   Genes: 1598_._297_._peg_._1295

132. Maltodextrin glucosidase (maltohexaose)
   H2O + Maltohexaose ⇌ D-Glucose + Maltopentaose  (cytosol)
   Genes: 1598_._297_._peg_._1295

133. Maltodextrin glucosidase (maltotetraose)
   H2O + Maltotetraose ⇌ D-Glucose + Amylotriose  (cytosol)
   Genes: 1598_._297_._peg_._1295

134. D-glucose aldose-ketose-isomerase, EC 5.3.1.5
   D-Glucose ⇌ D-Fructose  (cytosol)
   Genes: 1598_._297_._peg_._1487 or 1598_._297_._peg_._324

135. ATP:D-fructose 6-phosphotransferase, EC 2.7.1.1, 2.7.1.4
   ATP + D-Fructose ⇌ ADP + H+ + D-fructose-6-phosphate  (cytosol)
   Genes: 1598_._297_._peg_._713

136. ITP:D-fructose-6-phosphate 1-phosphotransferase, EC 2.7.1.11
   ITP + D-fructose-6-phosphate ⇌ H+ + IDP + D-fructose-1,6-bisphosphate  (cytosol)
   Genes: 1598_._297_._peg_._602 or 1598_._297_._peg_._878

137. UTP:D-fructose-6-phosphate 1-phosphotransferase, EC 2.7.1.11
   UTP + D-fructose-6-phosphate ⇌ UDP + H+ + D-fructose-1,6-bisphosphate  (cytosol)
   Genes: 1598_._297_._peg_._602 or 1598_._297_._peg_._878

138. ADP:D-fructose-6-phosphate 1-phosphotransferase, EC 2.7.1.146
   ADP + D-fructose-6-phosphate ⇌ AMP + 2 H+ + D-fructose-1,6-bisphosphate  (cytosol)
   Genes: 1598_._297_._peg_._308 or 1598_._297_._peg_._599